Reactions with no subsystem in Clostridium pasteurianum DSM 525 ATCC 6013
Subsystem of AGORA2 Clostridium pasteurianum DSM 525 ATCC 6013, a genome-scale metabolic model of Clostridium pasteurianum DSM 525 ATCC 6013, version 2.01. It holds 19 reactions and 24 genes.

1. ATP synthase (four protons for one ATP), EC 3.6.3.14
   ADP [cytosol] + 4 H+ [extracellular space] + phosphate [cytosol] -> ATP [cytosol] + H2O [cytosol] + 3 H+ [cytosol]
   Genes: F502_RS11960 and unknown gene and F502_RS11955 and F502_RS11970 and F502_RS11965 and unknown genes and F502_RS11950 and unknown gene
   MetaNetX MNXR81785

2. formate dehydrogenase (quinone-8: 2 protons), EC 1.1.5.6
   Formate [cytosol] + 3 H+ [cytosol] + Ubiquinone-8 [cytosol] -> CO2 [cytosol] + 2 H+ [extracellular space] + Ubiquinol-8 [cytosol]
   Genes: unknown genes and F502_RS09315 and unknown genes
   MetaNetX MNXR68954

3. hydrogen:ferredoxin oxidoreductase, EC 1.12.7.2
   Reduced ferredoxin -> Oxidized ferredoxin + Hydrogen  (cytosol)

4. hydrogenase (ubiquinone-8: 2 protons), EC 1.12.99.6
   Hydrogen [cytosol] + 2 H+ [cytosol] + Ubiquinone-8 [cytosol] -> 2 H+ [extracellular space] + Ubiquinol-8 [cytosol]
   Genes: F502_RS13840 and unknown gene
   MetaNetX MNXR69266

5. Hydrogenase (menaquinone8: 2 protons), EC 1.12.99.6
   Hydrogen [cytosol] + 2 H+ [cytosol] + Menaquinone 8 [cytosol] -> 2 H+ [extracellular space] + Menaquinol 8 [cytosol]
   Genes: unknown gene and F502_RS13840
   MetaNetX MNXR69267

6. Dimethyl sulfoxide reductase (Menaquinol 8), EC 1.8.5.3
   Dimethyl sulfoxide + Menaquinol 8 -> Dimethyl sulfide + H2O + Menaquinone 8  (cytosol)
   Genes: (F502_RS14220 or F502_RS01315) and F502_RS14215 and unknown gene
   MetaNetX MNXR26703

7. NADH dehydrogenase (menaquinone-8 & 0 protons), EC 1.6.5.3
   H+ + Menaquinone 8 + NADH -> Menaquinol 8 + NAD+  (cytosol)
   Genes: F502_RS01800
   MetaNetX MNXR83428

8. Nitrate reductase (Menaquinol-8), EC 1.7.99.4
   2 H+ [cytosol] + Menaquinol 8 [cytosol] + Nitrate [cytosol] -> H2O [cytosol] + 2 H+ [extracellular space] + Menaquinone 8 [cytosol] + Nitrite [cytosol]
   Genes: F502_RS01440
   MetaNetX MNXR69545

9. bio1
   0.0030965 10-Formyltetrahydrofolate + 0.0030965 2-Demethylmenaquinone 8 + 0.0030965 5-Methyltetrahydrofolate + 0.0030965 acyl carrier protein + 0.025011 Peptidoglycan polymer (n subunits) + 0.0030965 Adenosylcobalamin + 0.42793 L-alanine + 0.0030965 S-Adenosyl-L-methionine + 0.2467 L-arginine + 0.20083 L-asparagine + 0.20083 L-aspartate + 40.1102 ATP + 0.0030965 calcium(2+) + 0.0030965 Chloride + 0.010648 cardiolipin (tetraoctadecanoyl, n-C18:0) + 0.010648 cardiolipin (14-methyl-hexadecanoyl, anteiso-C17) + 0.010648 cardiolipin (15-methyl-hexadecanoyl, iso-C17) + 0.0030965 CoA + 0.0030965 Co2+ + 0.084104 CTP + 0.0030965 Cu2+ + 0.076147 L-cysteine + 0.022498 dATP + 0.0095503 dCTP + 0.0095503 dGTP + DNA replication + 0.022498 dTTP + 0.0030965 FAD + 0.0030965 Fe2+ + 0.0030965 Fe3+ + 0.21909 L-glutamine + 0.21909 L-glutamate + 0.50987 Glycine + 0.001806 glycerol teichoic acid (n=45), linked, unsubstituted + 0.001806 glycerol teichoic acid (n=45), linked, D-ala substituted + 0.001806 glycerol teichoic acid (n=45), linked, glucose substituted + 0.0030965 Reduced glutathione + 0.13541 GTP + 35.5403 H2O + 0.079264 L-histidine + 0.2418 L-isoleucine + 0.0030965 potassium + 0.37539 L-leucine + 0.28544 L-lysine + 0.1278 L-methionine + 0.0030965 magnesium + 0.0030965 Mn2+ + 0.0030965 Menaquinone 8 + 0.0030965 NAD+ + 0.0030965 NADP+ + 0.010648 phosphatidylethanolamine (dioctadecanoyl, n-C18:0) + 0.010648 Phosphatidylethanolamine (14-methyl-hexadecanoyl, anteiso-C17) + 0.010648 Phosphatidylethanolamine (15-methyl-hexadecanoyl, iso-C17) + 0.010648 Phosphatidylglycerol (dioctadecanoyl, n-C18:0) + 0.010648 Phosphatidylglycerol (14-methyl-hexadecanoyl, anteiso-C17) + 0.010648 Phosphatidylglycerol (15-methyl-hexadecanoyl, iso-C17) + 0.15452 L-phenylalanine + 0.0030965 Protoheme + 0.18435 L-proline + Protein biosynthesis + 0.0030965 Putrescine + 0.0030965 Pyridoxal 5-phosphate + 0.0030965 Ubiquinone-8 + 0.0030965 Riboflavin + RNA transcription + 0.17946 L-serine + 0.0030965 Siroheme + 0.0030965 sulfate + 0.0030965 Spermidine + 0.001885 minor teichoic acid (acetylgalactosamine glucose phosphate, n=30) + 0.0030965 5,6,7,8-Tetrahydrofolate + 0.0030965 Thiamine diphosphate + 0.21107 L-threonine + 0.047202 L-tryptophan + 0.12068 L-tyrosine + 0.025011 Undecaprenyl diphosphate + 0.090832 UTP + 0.35223 L-valine + 0.0030965 Zinc -> 0.025011 Peptidoglycan polymer (n-1 subunits) + 40 ADP + 0.0030965 apoprotein + Produced biomass + 0.0030965 Cobinamide + 0.0030965 5,6-Dimethylbenzimidazole + 40 H+ + 39.9969 phosphate + 0.48461 Diphosphate  (cytosol)

10. nitrite Reductase (NADH), EC 1.7.1.15
   5 H+ + 3 NADH + Nitrite -> 2 H2O + 3 NAD+ + Ammonium  (cytosol)
   Genes: F502_RS01440 and unknown genes
   MetaNetX MNXR83471

11. Nitrite reductase (NADP), EC 1.7.1.4
   5 H+ + 3 NADPH + Nitrite -> 2 H2O + 3 NADP+ + Ammonium  (cytosol)
   Genes: F502_RS01440
   MetaNetX MNXR83472

12. Trimethylamine N-oxide reductase (menaquinol 8), EC 1.6.6.9
   H+ + Menaquinol 8 + Trimethylamine N-oxide -> H2O + Menaquinone 8 + trimethylamine  (cytosol)
   Genes: F502_RS14215 and (F502_RS01315 or F502_RS14220) and unknown gene
   MetaNetX MNXR26708

13. Hydrogenase (Demethylmenaquinone-8: 2 protons), EC 1.12.99.6
   2-Demethylmenaquinone 8 + Hydrogen -> 2-Demethylmenaquinol 8  (cytosol)
   Genes: unknown gene and F502_RS13840
   MetaNetX MNXR69268

14. Dimethyl sulfoxide reductase (Demethylmenaquinol 8), EC 1.8.5.3
   2-Demethylmenaquinol 8 + Dimethyl sulfoxide -> 2-Demethylmenaquinone 8 + Dimethyl sulfide + H2O  (cytosol)
   Genes: unknown gene and (F502_RS14220 or F502_RS01315) and F502_RS14215
   MetaNetX MNXR26772

15. NADH dehydrogenase (demethylmenaquinone-8 & 0 protons), EC 1.6.5.3
   2-Demethylmenaquinone 8 + H+ + NADH -> 2-Demethylmenaquinol 8 + NAD+  (cytosol)
   Genes: F502_RS01800
   MetaNetX MNXR26765

16. Trimethylamine N-oxide reductase (demethylmenaquinol 8), EC 1.6.6.9
   2-Demethylmenaquinol 8 + H+ + Trimethylamine N-oxide -> 2-Demethylmenaquinone 8 + H2O + trimethylamine  (cytosol)
   Genes: (F502_RS14220 or F502_RS01315) and F502_RS14215 and unknown gene
   MetaNetX MNXR26771

17. NADH dehydrogenase (ubiquinone-8 ), EC 1.6.5.3
   H+ + NADH + Ubiquinone-8 -> NAD+ + Ubiquinol-8  (cytosol)
   Genes: F502_RS01800
   MetaNetX MNXR83430

18. NADH dehydrogenase (ubiquinone-8 & 3.5 protons), EC 1.6.5.3
   4.5 H+ [cytosol] + NADH [cytosol] + Ubiquinone-8 [cytosol] -> 3.5 H+ [extracellular space] + NAD+ [cytosol] + Ubiquinol-8 [cytosol]
   Genes: F502_RS16890 and F502_RS16895 and unknown gene and F502_RS16900 and F502_RS16855 and F502_RS16875 and F502_RS16860 and unknown gene and F502_RS16870 and F502_RS16905 and unknown gene and F502_RS16880 and F502_RS16885 and F502_RS16865
   MetaNetX MNXR83431

19. Nitrate reductase (Ubiquinol-8), EC 1.7.99.4
   2 H+ [cytosol] + Nitrate [cytosol] + Ubiquinol-8 [cytosol] -> H2O [cytosol] + 2 H+ [extracellular space] + Nitrite [cytosol] + Ubiquinone-8 [cytosol]
   Genes: unknown gene and F502_RS14280 and unknown genes
   MetaNetX MNXR55771